A KEGG organism pathway
Organism: Yersinia enterocolitica WA (Prokaryotes > Bacteria > Enterobacteria > Yersinia)
Genes are placed on KEGG's reference pathway by orthology. The organism may not use every step.

Genes:
  fliE (CH47_1879): flagellar hook-basal body complex protein FliE [K02408]
  fliF (CH47_1880): flagellar M-ring protein FliF [K02409]
  fliG (CH47_1881): flagellar motor switch protein FliG [K02410]
  CH47_1882: flagellar assembly FliH family protein [K02411]
  fliI (CH47_1883): flagellar protein export ATPase FliI [K02412; EC 7.4.2.8]
  fliJ (CH47_1884): flagellar export protein FliJ [K02413]
  CH47_1885: flagellar hook-length control FliK family protein [K02414]
  CH47_1886: flagellar basal body-associated FliL family protein [K02415]
  fliM (CH47_1887): flagellar motor switch protein FliM [K02416]
  fliN (CH47_1888): flagellar motor switch protein FliN [K02417]
  fliO (CH47_1889): flagellar biosynthetic protein FliO [K02418]
  fliP (CH47_1890): flagellar biosynthetic protein FliP [K02419]
  fliQ (CH47_1891): flagellar biosynthetic protein FliQ [K02420]
  fliR (CH47_1892): flagellar biosynthetic protein FliR [K02421]
  CH47_1908: flagellar FlhE family protein [K03516]
  flhA (CH47_1909): flagellar biosynthesis protein FlhA [K02400]
  flhB (CH47_1910): flagellar biosynthetic protein FlhB [K02401]
  flgA (CH47_1904): flagella basal body P-ring formation protein FlgA [K02386]
  flgB (CH47_1903): flagellar basal-body rod protein FlgB [K02387]
  flgC (CH47_1902): flagellar basal-body rod protein FlgC [K02388]
  flgD (CH47_1901): basal-body rod modification protein flgD [K02389]
  flgE (CH47_1900): flagellar hook protein flgE [K02390]
  flgF (CH47_1899): flagellar basal-body rod protein flgF [K02391]
  flgG (CH47_1898): flagellar basal-body rod protein FlgG [K02392]
  CH47_1897: flagellar L-ring family protein [K02393]
  CH47_1896: flagellar P-ring family protein [K02394]
  flgJ (CH47_1895): flagellar rod assembly protein/muramidase FlgJ [K02395]
  flgK (CH47_1894): flagellar hook-associated protein FlgK [K02396]
  flgL (CH47_1893): flagellar hook-associated protein 3 [K02397]
  flaA (CH47_1868): flagellin [K02406]
  flaA (CH47_1869): flagellin [K02406]
  flaA (CH47_1870): flagellin [K02406]
  fliD (CH47_1871): flagellar hook-associated protein 2 [K02407]
  fliS (CH47_1872): flagellar protein FliS [K02422]
  fliT (CH47_1873): flagellar protein FliT [K02423]
  motA (CH47_1921): flagellar motor stator protein MotA [K02556]
  motB (CH47_1920): motility B domain protein [K02557]
  flgM (CH47_1905): flagellar biosynthesis anti-sigma factor FlgM [K02398]
  CH47_1906: flgN family protein [K02399]
  CH47_1863: bacterial extracellular solute-binding s, 3 family protein [K02424]
  fliZ (CH47_1865): flagellar regulatory protein FliZ [K02425]
  rpoD (CH47_4116): RNA polymerase sigma factor rpoD [K03086]
  CH47_1923: flagellar transcriptional activator family protein [K02403]
  flhC (CH47_1922): flagellar transcriptional regulator FlhC [K02402]
  rpoN (CH47_4038): RNA polymerase sigma-54 factor [K03092]
  fliA (CH47_1866): RNA polymerase sigma factor for flagellar operon [K02405]

This pathway is Flagellar assembly - Yersinia enterocolitica WA.
KEGG pathway yew02040
Class: Cellular Processes > Cell motility
